One subsystem of lane122s000537_shovill (franciscozorrilla/soil_auxo), a genome-scale metabolic model of an organism or community that the file does not name: 5 reactions and 8 genes.
The model file names no subsystems; reactions are grouped by the subsystem or pathway that their identifiers have in BiGG, VMH, KEGG or MetaCyc, so a group may be only a fragment of its pathway.

reaction | equation | compartment | EC | gene rule | PMID
Enoyl CoA hydratase  bacterial | 2-Methylprop-2-enoyl-CoA + H2O + H+ <=> S 3 Hydroxyisobutyryl CoA C25H38N7O18P3S | cytosol | 4.2.1.17 | - | -
3 hydroxyacyl CoA dehydrogenase  acetoacetyl CoA | Acetoacetyl-CoA + H+ + Nicotinamide adenine dinucleotide - reduced <=> S 3 Hydroxybutyryl CoA + Nicotinamide adenine dinucleotide | cytosol | 1.1.1.35 | contig00002_13 | -
3 hydroxyacyl CoA dehydratase  3 hydroxybutanoyl CoA | S 3 Hydroxybutyryl CoA <=> Crotonoyl-CoA + H2O | cytosol | 4.2.1.150, 4.2.1.17, 4.2.1.55 | - | -
3 hydroxyacyl CoA dehydrogenase | 3-Hydroxy-2-methylpropanoate + Nicotinamide adenine dinucleotide => H+ + S Methylmalonate semialdehyde + Nicotinamide adenine dinucleotide - reduced | cytosol | - | - | -
B-ketoacyl synthetase (n-C14:0) | Acetyl-CoA + 17 H+ + 6 Malonyl CoA + 12 Nicotinamide adenine dinucleotide phosphate - reduced => 6 CO2 + 7 Coenzyme A + 5 H2O + 12 Nicotinamide adenine dinucleotide phosphate + Tetradecanoate (n-C14:0) | cytosol | 2.3.1.41 | (contig00001_812 and contig00001_814 and contig00001_815 and contig00001_816) or (contig00001_812 and contig00001_814 and contig00001_815 and contig00002_664 and contig00003_636 and contig00009_69) | -

Genes: contig00002_13, contig00001_812, contig00001_814, contig00001_815, contig00001_816, contig00002_664, contig00003_636, contig00009_69

Subsystem: Lipids